H. lacustris strain nies (asaldivar93/haematococcus_lacustris): Cell Envelope Biosynthesis
Organism: an organism or community that the file does not name
58 reactions and 10 genes.
The model file names no subsystems; reactions are grouped by the subsystem or pathway that their identifiers have in BiGG, VMH, KEGG or MetaCyc, so a group may be only a fragment of its pathway.

- Acetoacetyl-ACP + H+ + NADPH ⇌ (R)-3-Hydroxybutanoyl-[acyl-carrier protein] + NADP+ in the chloroplast. 3-oxoacyl-[acyl-carrier-protein] reductase (n-C4:0) (EC 1.1.1.100), encoded by KAJ9507826.1.
- (R)-3-Hydroxybutanoyl-[acyl-carrier protein] ⇌ But-2-enoyl-[acyl-carrier protein] + H2O in the chloroplast. 3-hydroxyacyl-[acyl-carrier-protein] dehydratase (n-C4:0) (EC 4.2.1.58), encoded by KAJ9509393.1.
- But-2-enoyl-[acyl-carrier protein] + H+ + NADH → Butyryl-ACP (n-C4:0ACP) + NAD+ in the chloroplast. enoyl-[acyl-carrier-protein] reductase (NADH) (n-C4:0) (EC 2.3.1.-), encoded by KAJ9505985.1.
- Butyryl-ACP (n-C4:0ACP) + Malonyl-[acyl-carrier protein] → 3-Oxohexanoyl-[acyl-carrier protein] + acyl carrier protein + CO2 in the chloroplast. 3-oxoacyl-[acyl-carrier-protein] synthase (n-C6:0) (EC 2.3.1.86), encoded by KAJ9514899.1.
- 3-Oxohexanoyl-[acyl-carrier protein] + H+ + NADPH ⇌ (R)-3-Hydroxyhexanoyl-[acyl-carrier protein] + NADP+ in the chloroplast. 3-oxoacyl-[acyl-carrier-protein] reductase (n-C6:0) (EC 1.1.1.100, 2.3.1.-, 2.3.1.85), encoded by KAJ9507826.1.
- (R)-3-Hydroxyhexanoyl-[acyl-carrier protein] ⇌ H2O + trans-Hex-2-enoyl-[acyl-carrier protein] in the chloroplast. 3-hydroxyacyl-[acyl-carrier-protein] dehydratase (n-C6:0) (EC 2.3.1.-, 2.3.1.85, 2.3.1.86), encoded by KAJ9509393.1.
- trans-Hex-2-enoyl-[acyl-carrier protein] + H+ + NADPH → Hexanoyl-ACP (n-C6:0ACP) + NADP+ in the chloroplast. enoyl-[acyl-carrier-protein] reductase (NADPH) (n-C6:0) (EC 2.3.1.86), encoded by KAJ9518824.1.
- Hexanoyl-ACP (n-C6:0ACP) + Malonyl-[acyl-carrier protein] → 3-Oxooctanoyl-[acyl-carrier protein] + acyl carrier protein + CO2 in the chloroplast. 3-oxoacyl-[acyl-carrier-protein] synthase (n-C8:0) (EC 2.3.1.86), encoded by KAJ9514899.1.
- 3-Oxooctanoyl-[acyl-carrier protein] + H+ + NADPH ⇌ (R)-3-Hydroxyoctanoyl-[acyl-carrier protein] + NADP+ in the chloroplast. 3-oxoacyl-[acyl-carrier-protein] reductase (n-C8:0) (EC 1.1.1.100, 2.3.1.-, 2.3.1.85), encoded by KAJ9507826.1.
- (R)-3-Hydroxyoctanoyl-[acyl-carrier protein] ⇌ H2O + trans-Oct-2-enoyl-[acyl-carrier protein] in the chloroplast. 3-hydroxyacyl-[acyl-carrier-protein] dehydratase (n-C8:0) (EC 2.3.1.-, 2.3.1.85, 2.3.1.86), encoded by KAJ9509393.1.
- trans-Oct-2-enoyl-[acyl-carrier protein] + H+ + NADH → NAD+ + Octanoyl-ACP (n-C8:0ACP) in the chloroplast. enoyl-[acyl-carrier-protein] reductase (NADH) (n-C8:0) (EC 2.3.1.-), encoded by KAJ9505985.1.
- Malonyl-[acyl-carrier protein] + Octanoyl-ACP (n-C8:0ACP) → 3-Oxodecanoyl-[acyl-carrier protein] + acyl carrier protein + CO2 in the chloroplast. 3-oxoacyl-[acyl-carrier-protein] synthase (n-C10:0) (EC 2.3.1.86), encoded by KAJ9514899.1.
- 3-Oxodecanoyl-[acyl-carrier protein] + H+ + NADPH ⇌ (R)-3-Hydroxydecanoyl-[acyl-carrier protein] + NADP+ in the chloroplast. 3-oxoacyl-[acyl-carrier-protein] reductase (n-C10:0) (EC 1.1.1.100, 2.3.1.-, 2.3.1.85), encoded by KAJ9507826.1.
- (R)-3-Hydroxydecanoyl-[acyl-carrier protein] ⇌ trans-Dec-2-enoyl-[acyl-carrier protein] + H2O in the chloroplast. 3-hydroxyacyl-[acyl-carrier-protein] dehydratase (n-C10:0) (EC 2.3.1.-, 2.3.1.85, 2.3.1.86), encoded by KAJ9509393.1.
- H+ + NADH + trans-Dec-2-enoyl-[acyl-carrier protein] → Decanoyl-ACP (n-C10:0ACP) + NAD+ in the chloroplast. enoyl-[acyl-carrier-protein] reductase (NADH) (n-C10:0) (EC 2.3.1.-), encoded by KAJ9505985.1.
- Decanoyl-ACP (n-C10:0ACP) + H2O → Decanoate (n-C10:0) + acyl carrier protein + H+ in the chloroplast. fatty-acyl-ACP hydrolase (n-C10:0) (EC 3.1.2.21), encoded by KAJ9506315.1.
- acyl carrier protein + ATP + tetradecanoate (n-C14:0) → Myristoyl-ACP (n-C14:0ACP) + AMP + H+ + Diphosphate in the chloroplast. long-chain-fatty-acid-[acyl-carrier-protein] ligase (14:0) (EC 6.2.1.20), encoded by KAJ9524279.1.
- H2O + Myristoyl-ACP (n-C14:0ACP) → acyl carrier protein + H+ + tetradecanoate (n-C14:0) in the chloroplast. fatty-acyl-ACP hydrolase (n-C14:0) (EC 3.1.2.14), encoded by KAJ9506315.1.
- acyl carrier protein + ATP + Hexadecenoate (16:1(9Z)) → AMP + H+ + cis-hexadec-9-enoyl-[acyl-carrier protein] ((9Z)-n-C16:1) + Diphosphate in the chloroplast. long-chain-fatty-acid-[acyl-carrier-protein] ligase (16:1(9Z)), encoded by KAJ9524279.1.
- cis-hexadec-9-enoyl-[acyl-carrier protein] ((9Z)-n-C16:1) + Malonyl-[acyl-carrier protein] → 3-oxo-cis-vacc-11-enoyl-[acyl-carrier protein] + acyl carrier protein + CO2 in the chloroplast. 3-oxoacyl-[acyl-carrier-protein] synthase ((11Z)-n-C18:1) (EC 2.3.1.179), encoded by KAJ9514899.1.
- 3-oxo-cis-vacc-11-enoyl-[acyl-carrier protein] + H+ + NADPH → (R)-3-hydroxy-cis-vacc-11-enoyl-[acyl-carrier protein] + NADP+ in the chloroplast. 3-oxoacyl-[acyl-carrier-protein] reductase ((11Z)-n-C18:1) (EC 1.1.1.100), encoded by KAJ9507826.1.
- (R)-3-hydroxy-cis-vacc-11-enoyl-[acyl-carrier protein] → H2O + trans-3-cis-11-vacceoyl-[acyl-carrier protein] in the chloroplast. 3-hydroxyacyl-[acyl-carrier-protein] dehydratase ((11Z)-n-C18:1) (EC 4.2.1.61), encoded by KAJ9509393.1.
- trans-3-cis-11-vacceoyl-[acyl-carrier protein] + H+ + NADH → NAD+ + cis-octadec-11-enoyl-[acyl-carrier protein] ((11Z)-n-C18:1) in the chloroplast. enoyl-[acyl-carrier-protein] reductase (NADH) ((11Z)-n-C18:1) (EC 1.3.1.9), encoded by KAJ9505985.1.
- H+ + NADPH + trans-3-cis-11-vacceoyl-[acyl-carrier protein] → NADP+ + cis-octadec-11-enoyl-[acyl-carrier protein] ((11Z)-n-C18:1) in the chloroplast. enoyl-[acyl-carrier-protein] reductase (NADPH) ((11Z)-n-C18:1) (EC 1.3.1.10), encoded by KAJ9518824.1.
- acyl carrier protein + ATP + octadecenoate (18:1(11Z)) → AMP + H+ + cis-octadec-11-enoyl-[acyl-carrier protein] ((11Z)-n-C18:1) + Diphosphate in the chloroplast. long-chain-fatty-acid-[acyl-carrier-protein] ligase (18:1(11Z)), encoded by KAJ9524279.1.
- acyl carrier protein + ATP + Hexadecanoate (n-C16:0) → AMP + H+ + Palmitoyl-ACP (n-C16:0ACP) + Diphosphate in the chloroplast. long-chain-fatty-acid-[acyl-carrier-protein] ligase (16:0) (EC 6.2.1.20), encoded by KAJ9524279.1.
- Malonyl-[acyl-carrier protein] + Palmitoyl-ACP (n-C16:0ACP) → 3-Oxooctadecanoyl-[acyl-carrier protein] + acyl carrier protein + CO2 in the chloroplast. 3-oxoacyl-[acyl-carrier-protein] synthase (n-C18:0) (EC 2.3.1.41), encoded by KAJ9514899.1.
- 3-Oxooctadecanoyl-[acyl-carrier protein] + H+ + NADPH → (R)-3-Hydroxyoctadecanoyl-[acyl-carrier protein] + NADP+ in the chloroplast. 3-oxoacyl-[acyl-carrier-protein] reductase (n-C18:0) (EC 1.1.1.100), encoded by KAJ9507826.1.
- (R)-3-Hydroxyoctadecanoyl-[acyl-carrier protein] → H2O + trans-octadec-2-enoyl-[acyl-carrier protein] in the chloroplast. 3-hydroxyacyl-[acyl-carrier-protein] dehydratase (n-C18:0) (EC 2.3.1.-, 4.2.1.-, 4.2.1.61), encoded by KAJ9509393.1.
- trans-octadec-2-enoyl-[acyl-carrier protein] + H+ + NADH → NAD+ + Octadecanoyl-ACP (n-C18:0ACP) in the chloroplast. enoyl-[acyl-carrier-protein] reductase (NADH) (n-C18:0) (EC 1.3.1.9), encoded by KAJ9505985.1.
- acyl carrier protein + ATP + octadecanoate (n-C18:0) → AMP + H+ + Octadecanoyl-ACP (n-C18:0ACP) + Diphosphate in the chloroplast. long-chain-fatty-acid-[acyl-carrier-protein] ligase (18:0) (EC 6.2.1.20), encoded by KAJ9524279.1.
- H2O + Palmitoyl-ACP (n-C16:0ACP) → acyl carrier protein + H+ + Hexadecanoate (n-C16:0) in the chloroplast. fatty-acyl-ACP hydrolase (n-C16:0) (EC 3.1.2.14), encoded by KAJ9506315.1.
- H2O + cis-hexadec-9-enoyl-[acyl-carrier protein] ((9Z)-n-C16:1) → acyl carrier protein + H+ + Hexadecenoate (16:1(9Z)) in the chloroplast. fatty-acyl-ACP hydrolase ((9Z)-n-C16:1) (EC 3.1.2.14), encoded by KAJ9506315.1.
- Malonyl-[acyl-carrier protein] + Myristoyl-ACP (n-C14:0ACP) → 3-Oxohexadecanoyl-[acyl-carrier protein] + acyl carrier protein + CO2 in the chloroplast. 3-oxoacyl-[acyl-carrier-protein] synthase (n-C16:0) (EC 2.3.1.86), encoded by KAJ9514899.1.
- 3-Oxohexadecanoyl-[acyl-carrier protein] + H+ + NADPH ⇌ R-3-hydroxypalmitoyl-[acyl-carrier protein] + NADP+ in the chloroplast. 3-oxoacyl-[acyl-carrier-protein] reductase (n-C16:0) (EC 1.1.1.100, 2.3.1.-, 2.3.1.85), encoded by KAJ9507826.1.
- R-3-hydroxypalmitoyl-[acyl-carrier protein] ⇌ H2O + trans-Hexadec-2-enoyl-[acyl-carrier protein] in the chloroplast. 3-hydroxyacyl-[acyl-carrier-protein] dehydratase (n-C16:0) (EC 2.3.1.-, 2.3.1.85, 2.3.1.86), encoded by KAJ9509393.1.
- trans-Hexadec-2-enoyl-[acyl-carrier protein] + H+ + NADH → NAD+ + Palmitoyl-ACP (n-C16:0ACP) in the chloroplast. enoyl-[acyl-carrier-protein] reductase (NADH) (n-C16:0) (EC 1.3.1.9), encoded by KAJ9505985.1.
- H+ + NADPH + trans-Hexadec-2-enoyl-[acyl-carrier protein] → NADP+ + Palmitoyl-ACP (n-C16:0ACP) in the chloroplast. enoyl-[acyl-carrier-protein] reductase (NADPH) (n-C16:0) (EC 1.3.1.10), encoded by KAJ9518824.1.
- Decanoyl-ACP (n-C10:0ACP) + Malonyl-[acyl-carrier protein] → 3-Oxododecanoyl-[acyl-carrier protein] + acyl carrier protein + CO2 in the chloroplast. 3-oxoacyl-[acyl-carrier-protein] synthase (n-C12:0) (EC 2.3.1.86), encoded by KAJ9514899.1.
- 3-Oxododecanoyl-[acyl-carrier protein] + H+ + NADPH ⇌ (R)-3-Hydroxydodecanoyl-[acyl-carrier protein] + NADP+ in the chloroplast. 3-oxoacyl-[acyl-carrier-protein] reductase (n-C12:0) (EC 1.1.1.100, 2.3.1.-, 2.3.1.85), encoded by KAJ9507826.1.
- (R)-3-Hydroxydodecanoyl-[acyl-carrier protein] ⇌ H2O + trans-Dodec-2-enoyl-[acyl-carrier protein] in the chloroplast. 3-hydroxyacyl-[acyl-carrier-protein] dehydratase (n-C12:0) (EC 2.3.1.-, 2.3.1.85, 2.3.1.86), encoded by KAJ9509393.1.
- trans-Dodec-2-enoyl-[acyl-carrier protein] + H+ + NADPH → Dodecanoyl-ACP (n-C12:0ACP) + NADP+ in the chloroplast. enoyl-[acyl-carrier-protein] reductase (NADPH) (n-C12:0) (EC 2.3.1.86), encoded by KAJ9518824.1.
- Dodecanoyl-ACP (n-C12:0ACP) + Malonyl-[acyl-carrier protein] → 3-Oxotetradecanoyl-[acyl-carrier protein] + acyl carrier protein + CO2 in the chloroplast. 3-oxoacyl-[acyl-carrier-protein] synthase (n-C14:0) (EC 2.3.1.86), encoded by KAJ9514899.1.
- 3-Oxotetradecanoyl-[acyl-carrier protein] + H+ + NADPH ⇌ (R)-3-Hydroxytetradecanoyl-[acyl-carrier protein] + NADP+ in the chloroplast. 3-oxoacyl-[acyl-carrier-protein] reductase (n-C14:0) (EC 1.1.1.100, 2.3.1.-, 2.3.1.85), encoded by KAJ9507826.1.
- (R)-3-Hydroxytetradecanoyl-[acyl-carrier protein] ⇌ trans-Tetradec-2-enoyl-[acyl-carrier protein] + H2O in the chloroplast. 3-hydroxyacyl-[acyl-carrier-protein] dehydratase (n-C14:0) (EC 2.3.1.-, 2.3.1.85, 2.3.1.86), encoded by KAJ9509393.1.
- H+ + NADPH + trans-Tetradec-2-enoyl-[acyl-carrier protein] → Myristoyl-ACP (n-C14:0ACP) + NADP+ in the chloroplast. enoyl-[acyl-carrier-protein] reductase (NADPH) (n-C14:0) (EC 2.3.1.86), encoded by KAJ9518824.1.
- H+ + NADH + trans-Tetradec-2-enoyl-[acyl-carrier protein] → Myristoyl-ACP (n-C14:0ACP) + NAD+ in the chloroplast. enoyl-[acyl-carrier-protein] reductase (NADH) (n-C14:0) (EC 2.3.1.-), encoded by KAJ9505985.1.
- Dodecanoyl-ACP (n-C12:0ACP) + H2O → acyl carrier protein + Dodecanoate (n-C12:0) + H+ in the chloroplast. fatty-acyl-ACP hydrolase (n-C12:0) (EC 3.1.2.21), encoded by KAJ9506315.1.
- H+ + NADH + trans-Dodec-2-enoyl-[acyl-carrier protein] → Dodecanoyl-ACP (n-C12:0ACP) + NAD+ in the chloroplast. enoyl-[acyl-carrier-protein] reductase (NADH) (n-C12:0) (EC 2.3.1.-), encoded by KAJ9505985.1.
- H+ + NADPH + trans-Dec-2-enoyl-[acyl-carrier protein] → Decanoyl-ACP (n-C10:0ACP) + NADP+ in the chloroplast. enoyl-[acyl-carrier-protein] reductase (NADPH) (n-C10:0) (EC 2.3.1.86), encoded by KAJ9518824.1.
- H2O + Octanoyl-ACP (n-C8:0ACP) → octanoate (n-C8:0) + acyl carrier protein + H+ in the chloroplast. fatty-acyl-ACP hydrolase (n-C8:0) (EC 3.1.2.21), encoded by KAJ9506315.1.
- H+ + NADPH + trans-Oct-2-enoyl-[acyl-carrier protein] → NADP+ + Octanoyl-ACP (n-C8:0ACP) in the chloroplast. enoyl-[acyl-carrier-protein] reductase (NADPH) (n-C8:0) (EC 2.3.1.86), encoded by KAJ9518824.1.
- H+ + NADH + trans-Hex-2-enoyl-[acyl-carrier protein] → Hexanoyl-ACP (n-C6:0ACP) + NAD+ in the chloroplast. enoyl-[acyl-carrier-protein] reductase (NADH) (n-C6:0) (EC 2.3.1.-), encoded by KAJ9505985.1.
- But-2-enoyl-[acyl-carrier protein] + H+ + NADPH → Butyryl-ACP (n-C4:0ACP) + NADP+ in the chloroplast. enoyl-[acyl-carrier-protein] reductase (NADPH) (n-C4:0) (EC 2.3.1.86), encoded by KAJ9518824.1.
- H2O + Palmitoyl-CoA (n-C16:0CoA) → CoA + H+ + Hexadecanoate (n-C16:0) in the cytoplasm. palmitoyl-CoA hydrolase (16:0) (EC 3.1.2.2, 3.1.2.22), encoded by KAJ9505000.1.
- 1D-myo-Inositol 1-phosphate + H2O → myo-Inositol + Phosphate in the cytoplasm. 1D-myo-Inositol 1-phosphate phosphohydrolase (EC 3.1.3.25), encoded by KAJ9530636.1.
- H2O + Stearoyl-CoA (n-C18:0CoA) → CoA + H+ + octadecanoate (n-C18:0) in the cytoplasm. stearoyl-CoA hydrolase (EC 3.1.2.2), encoded by KAJ9505000.1.
- beta-D-Fructose 6-phosphate + L-Glutamine → D-Glucosamine 6-phosphate + L-Glutamate in the cytoplasm. L-glutamine:D-fructose-6-phosphate isomerase (deaminating) (EC 2.6.1.16), encoded by KAJ9519758.1.